Pathway: Naphthalene degradation - Xenorhabdus bovienii SS-2004
KEGG pathway xbo00626
Organism: Xenorhabdus bovienii SS-2004 (Prokaryotes > Bacteria > Enterobacteria > Xenorhabdus)
Genes are placed on KEGG's reference pathway by orthology. The organism may not use every step.
Class: Metabolism > Xenobiotics biodegradation and metabolism

## Reactions
  1-Hydroxymethylnaphthalene => 1-Naphthaldehyde. 1-Hydroxymethylnaphthalene + NAD+ <=> 1-Naphthaldehyde + NADH + H+ (R06917, EC 1.1.1.1). Catalysed by S-(hydroxymethyl)glutathione dehydrogenase / alcohol dehydrogenase: adhC (XBJ1_3896); acetaldehyde dehydrogenase / alcohol dehydrogenase: adhE (XBJ1_2430); alcohol dehydrogenase: yiaY (XBJ1_0925).
  (2-Naphthyl)methanol => 2-Naphthaldehyde. (2-Naphthyl)methanol + NAD+ <=> 2-Naphthaldehyde + NADH + H+ (R06927, EC 1.1.1.1). Catalysed by S-(hydroxymethyl)glutathione dehydrogenase / alcohol dehydrogenase: adhC; acetaldehyde dehydrogenase / alcohol dehydrogenase: adhE; alcohol dehydrogenase: yiaY.
